One subsystem of 1496.5993.PATRIC.KEGGprot.bhi (csbl/cdifficile_diet_interactions), a genome-scale metabolic model of an organism or community that the file does not name: 15 reactions and 23 genes.
The model file names no subsystems; reactions are grouped by the subsystem or pathway that their identifiers have in BiGG, VMH, KEGG or MetaCyc, so a group may be only a fragment of its pathway.
The model names genes by KEGG entries, such as cdf:CD630_27080. These are probably homologs, not this organism's own genes.

1. Shikimate 5-Dehydrogenase, EC 1.1.1.25, 1.1.1.282
   NADP + Shikimate <=> NADPH + 3-Dehydroshikimate + H+  (cytosol)
   Genes: cdf:CD630_27080 or fpla:A4U99_01790 or ptp:RCA23_c30470 or cdf:CD630_18370

2. 3-DEHYDROQUINATE-DEHYDRATASE-RXN, EC 4.2.1.10
   5-Dehydroquinate <=> H2O + 3-Dehydroshikimate  (cytosol)
   Genes: cdf:CD630_22170

3. ATP:shikimate 3-phosphotransferase, EC 2.7.1.71
   ATP + Shikimate <=> 3-phosphoshikimate + ADP + H+  (cytosol)
   Genes: cdf:CD630_18380

4. 3-Phosphoshikimate 1-Carboxyvinyltransferase, EC 2.5.1.19
   Phosphoenolpyruvate + 3-phosphoshikimate => 5-O--1-Carboxyvinyl-3-phosphoshikimate + Phosphate  (cytosol)
   Genes: cdf:CD630_18340

5. Chorismate Synthase, EC 4.2.3.5
   5-O--1-Carboxyvinyl-3-phosphoshikimate => Phosphate + Chorismate  (cytosol)
   Genes: cdf:CD630_18350

6. ANS, EC 4.1.3.27
   Chorismate + L-Glutamine => Anthranilate + Pyruvate + L-Glutamate + H+  (cytosol)
   Genes: bba:Bd0234 or sen:SACE_5354

7. ANPRT, EC 2.4.2.18
   Anthranilate + PRPP => N-5-phosphoribosyl-anthranilate + PPi + H+  (cytosol)
   Genes: daa:AKL17_1428

8. Chorismate Pyruvate-Lyase (Amino-Accepting; Anthranilate-Forming), EC 4.1.3.27
   NH3 + Chorismate => H2O + Pyruvate + H+ + Anthranilate  (cytosol)
   Genes: bba:Bd0234 or sen:SACE_5354

9. Chorismate Mutase, EC 5.4.99.5
   Chorismate => Prephenate  (cytosol)
   Genes: cdf:CD630_18360

10. Prephenate Dehydratase, EC 4.2.1.51, 4.2.1.91
   Prephenate + H+ => H2O + CO2 + Phenylpyruvate  (cytosol)
   Genes: ful:C4N20_13790 or fva:FV113G1_16900 or alq:C7Y71_000395 or bbay:A4V04_08065 or lne:FZC33_18180 or cdf:CD630_18360

11. L-arogenate:2-oxoglutarate aminotransferase, EC 2.6.1.57, 2.6.1.78
   Oxaloacetate + Pretyrosine <=> L-Aspartate + Prephenate  (cytosol)
   Genes: cdf:CD630_23820 or mdv:C5Q96_00430

12. Prephenate Dehydrogenase, EC 1.3.1.12
   NAD + Prephenate => NADH + CO2 + p-hydroxyphenylpyruvate  (cytosol)
   Genes: cdf:CD630_18390

13. Dahpsyn-Rxn.N, EC 2.5.1.54, 4.1.2.15
   Phosphoenolpyruvate + D-Erythrose4-phosphate + H2O => DAHP + Phosphate  (cytosol)
   Genes: cdf:CD630_18320 or cdf:CD630_14530

14. 3-Dehydroquinate-Synthase-Rxn.D, EC 4.2.3.4
   DAHP => 5-Dehydroquinate + Phosphate  (cytosol)
   Genes: cdf:CD630_18330

15. L-Arogenate hydro-lyase (decarboxylating), EC 4.2.1.51, 4.2.1.91
   Pretyrosine + H+ => H2O + CO2 + L-Phenylalanine  (cytosol)
   Genes: ful:C4N20_13790 or fva:FV113G1_16900 or alq:C7Y71_000395 or bbay:A4V04_08065 or lne:FZC33_18180 or cdf:CD630_18360

Subsystem: Phenylalanine, tyrosine and tryptophan biosynthesis